Pathway: Cyanoamino acid metabolism - Campylobacter jejuni subsp. jejuni PT14
KEGG pathway cjp00460
Organism: Campylobacter jejuni subsp. jejuni PT14 (Prokaryotes > Bacteria > Campylobacterota > Campylobacter)
Derived from the reference map by orthology, which does not show that the pathway is active here.
Class: Metabolism > Metabolism of other amino acids

Reactions
- alpha-Aminopropiononitrile => Alanine. alpha-Aminopropiononitrile + 2 H2O <=> Alanine + Ammonia (R03542, EC 3.5.5.1). Catalysed by nitrilase: A911_05110.
- gamma-Amino-gamma-cyanobutanoate => Glutamate. gamma-Amino-gamma-cyanobutanoate + 2 H2O <=> Glutamate + Ammonia (R01887, EC 3.5.5.1). Catalysed by nitrilase: A911_05110.
- L-Asparagine => L-Aspartate. L-Asparagine + H2O <=> L-Aspartate + Ammonia (R00485, EC 3.5.1.1). Catalysed by L-asparaginase: A911_00140.
- Glycine <=> L-Serine. 5,10-Methylenetetrahydrofolate + Glycine + H2O <=> Tetrahydrofolate + L-Serine (R00945, EC 2.1.2.1). Catalysed by glycine hydroxymethyltransferase: A911_01955.
